One subsystem of Prokaryote_Universal (emmamglass/reconstructor), a genome-scale metabolic model of an organism or community that the file does not name: 3 reactions.
The model file names no subsystems; reactions are grouped by the subsystem or pathway that their identifiers have in BiGG, VMH, KEGG or MetaCyc, so a group may be only a fragment of its pathway.

1. rxn40760_c
   H2O + Carbonyl sulfide <-> H+ + monothiocarbonate  (cytosol)

2. rxn40877_c
   monothiocarbonate <-> CO2 + H2S  (cytosol)

3. rxn45334_c
   O2 + CS2 + Red-NADPH-Hemoprotein-Reductases <-> H2O + H+ + Flavin + sulfinylidenemethanethione  (cytosol)

Subsystem: carbon disulfide oxidation III (metazoa)